One subsystem of Corynebacterium_ureicelerivorans (opencobra/cobratoolbox), a genome-scale metabolic model of Corynebacterium ureicelerivorans: 5 reactions and 5 genes.

- 3-hydroxypropanoyl-CoA(4-) + H2O → 3-hydroxypropionate + CoA + H+ in the cytosol. 3-Hydroxyisobutyryl-Coenzyme A Hydrolase (EC 3.1.2.4), encoded by g.244935.CDS.722.
- 4-Aminobutanal + H2O + NAD+ → 4-Aminobutanoate + 2 H+ + NADH in the cytosol. Aminobutyraldehyde Dehydrogenase (EC 1.2.1.-, 1.2.1.19, 1.2.1.3), encoded by (g.244935.CDS.1600 or g.244935.CDS.156 or g.244935.CDS.1446) or g.244935.CDS.584.
- 4-Aminobutanal + H2O + NADP+ ⇌ 4-Aminobutanoate + 2 H+ + NADPH in the cytosol. 4-Aminobutyraldehyde:nad[c]+ oxidoreductase, encoded by g.244935.CDS.156 or g.244935.CDS.1446 or g.244935.CDS.1600.
- L-aspartate(1-) + H+ → beta-alanine + CO2 in the cytosol. Aspartate 1-Decarboxylase (EC 4.1.1.11, 4.1.1.15), encoded by unknown gene.
- beta-Aminopropion aldehyde + H2O + NAD+ → beta-alanine + 2 H+ + NADH in the cytosol. Beta-Aminopropion Aldehyde:NAD+ Oxidoreductase, encoded by g.244935.CDS.1600 or g.244935.CDS.156 or g.244935.CDS.1446.

Subsystem: beta-Alanine metabolism